AGORA2 Salmonella enterica subsp enterica serovar Dublin str SL1438: Cholesterol metabolism
Organism: Salmonella enterica subsp enterica serovar Dublin str SL1438
5 reactions and 6 genes.

- Dimethylallyl diphosphate + Isopentenyl diphosphate -> Geranyl diphosphate + Diphosphate in the cytosol. Dimethylallyltranstransferase (EC 2.5.1.1), encoded by (WP_000348074.1 or SEEDSL_RS39615) and unknown genes and (SEEDSL_RS31630 or WP_001047354.1).
- Geranyl diphosphate + Isopentenyl diphosphate -> Farnesyl diphosphate + Diphosphate in the cytosol. Geranyltranstransferase (EC 2.5.1.10), encoded by ((SEEDSL_RS31630 or WP_001047354.1) and unknown genes and (SEEDSL_RS39615 or WP_000348074.1)) or (SEEDSL_RS39615 or WP_000348074.1).
- Farnesyl diphosphate + Isopentenyl diphosphate -> 2-trans,6-trans,10-trans-geranylgeranyl diphosphate(3-) + Diphosphate in the cytosol. Farnesyltranstransferase (EC 2.5.1.29), encoded by WP_001047354.1 or SEEDSL_RS31630.
- Farnesyl diphosphate + Isopentenyl diphosphate -> Diphosphate + trans,trans,cis-Geranylgeranyl diphosphate in the cytosol. Farnesyltranstransferase (Trans, Trans, Cis-Geranylgeranyl Diphosphate-Generating) (EC 2.5.1.-), encoded by SEEDSL_RS46485.
- H+ + NADH + O2 + squalene -> (S)-2,3-epoxysqualene + H2O + NAD+ in the cytosol. Squalene epoxidase (nad[c]), encoded by WP_000826822.1.

Genes: WP_000348074.1, SEEDSL_RS39615, SEEDSL_RS31630, WP_001047354.1, SEEDSL_RS46485, WP_000826822.1